Cardiolipin Biosynthesis CL(14:0/14:1(9Z)/16:0/16:1(9Z)) (SMP0007680, PW008538)

Organism: Saccharomyces cerevisiae
Category: Metabolite Pathway / Metabolic

Summary
The biosynthesis of cardiolipin (CL) begins in the endoplasmic reticulum. Glycerone phosphate interacts with an NADPH resulting in the release of NADP and glycerol 3-phosphate. Glycerol 3-phosphate reacts with glycerol-3-phosphate O-acyltransferase resulting in the release of 1-acyl-sn-glycerol 3-phosphate (lysophosphatidic acid or LysoPA). The resulting compound reacts with an acyl-CoA via lysophosphatidate acyltransferase, resulting in the release of a phosphatidic acid (PA or 1,2-diacyl-sn-glycerol 3-phosphate). Phosphatidic acid is transported to the mitochondrial outer membrane. Once in, it gets transported into the mitochondrial inner membrane. The phosphatidic acid reacts with cytidine triphosphate through a phosphatidate cytidyltransferase resulting in the release of a CDP-diacylglycerol (CDP-DG). The resulting compound reacts with a glycerol 3-phosphate through a CDP-diacylglycerol-glycerol-3-phosphate 3-phosphatidyltransferase resulting in the release of cytidine monophosphate and phosphatidylglycerophosphate (PGP). PGP reacts with phosphatidylglycerophosphatase GEP4 resulting in the release of phosphatidylglycerol (PG). PG reacts with a CDP-DG through a cardiolipin synthase resulting in the release of CL and cytidine monophosphate. Cardiolipin remodelling begins with the removal of an acyl chain to form 1-monolysocardiolipin (1-MLCL) via the lipase Cld1p. This is followed by the enzyme Taz1p transferring an acyl chain from a phospholipid (e.g. phosphatidylcholine) to reform cardiolipin.

Reactions
1. Hydrogen Ion + Glycerone phosphate + NADPH => NADP + Glycerol 3-phosphate
2. (2E)-Hexadecenoyl-CoA + Glycerol 3-phosphate => Coenzyme A + 1-palmitoylglycerol 3-phosphate; enzyme: Glycerol-3-phosphate O-acyltransferase (GPT2, SCT1)
3. Palmityl-CoA + 1-palmitoylglycerol 3-phosphate => Coenzyme A + PA(14:0/14:1(9Z)); enzyme: oleoyl-CoA: lysophosphatidate acyltransferase (LOA1, ALE1, TGL4, SLC1, TGL5)
4. Transport: PA(14:0/14:1(9Z)) [Mitochondrial Outer Membrane] => PA(14:0/14:1(9Z)) [Inner Membrane]; transporter: Ups1/Mdm35p heterodimer (UPS1, MDM35)
5. Transport: PA(14:0/14:1(9Z)) [Endoplasmic Reticulum] => PA(14:0/14:1(9Z)) [Mitochondrial Outer Membrane]; transporter: ERMES COMPLEX (MMM1, MDM12, MDM10, MDM34)
6. PA(14:0/14:1(9Z)) + Cytidine triphosphate + Hydrogen Ion => CDP-DG(14:0/14:1(9Z)) + Pyrophosphate; enzyme: Phosphatidate cytidylyltransferase (CDS1, TAM41); EC 2.7.7.41
7. CDP-DG(14:0/14:1(9Z)) + Glycerol 3-phosphate => Cytidine monophosphate + PGP(16:0/16:0) + Hydrogen Ion; enzyme: CDP-diacylglycerol--glycerol-3-phosphate 3-phosphatidyltransferase (PGS1); EC 2.7.8.5
8. Water + PGP(16:0/16:0) => PG(16:0/16:0) + Phosphate; enzyme: Phosphatidylglycerophosphatase GEP4, mitochondrial (GEP4); EC 3.1.3.27
9. PG(16:0/16:0) + CDP-DG(16:0/16:1(9Z)) => Cytidine monophosphate + Hydrogen Ion + CL(14:0/14:1(9Z)/16:0/16:1(9Z)); enzyme: Cardiolipin synthase (CMP-forming) (CRD1); EC 2.7.8.41
10. CL(14:0/14:1(9Z)/16:0/16:1(9Z)) => CL(14:0/14:1(9Z)/16:0/16:1(9Z)) (the change is not specified)
11. CL(14:0/14:1(9Z)/16:0/16:1(9Z)) => 1-MLCL(0:0/14:1(9Z)/16:0/16:1(9Z)); enzyme: lipase Cldp1 (CENPK1137D_3078)
12. 1-MLCL(0:0/14:1(9Z)/16:0/16:1(9Z)) => 2-MLCL(14:1(9Z)/16:0/16:1(9Z)/0:0)
13. 2-MLCL(14:1(9Z)/16:0/16:1(9Z)/0:0) => 2-MLCL(14:1(9Z)/16:0/16:1(9Z)/0:0) (the change is not specified)
14. 2-MLCL(14:1(9Z)/16:0/16:1(9Z)/0:0) => CL(14:0/14:1(9Z)/16:0/16:1(9Z)); enzyme: transacylase Taz1p (CENPK1137D_1833)

Proteins
Glycerol-3-phosphate O-acyltransferase 2 (GPT2, P36148); Glycerol-3-phosphate O-acyltransferase 1 (SCT1, P32784); acyl-CoA:lyso-phospholipid acyltransferase (ALE1, Q08548); Probable 1-acyl-sn-glycerol-3-phosphate acyltransferase (SLC1, P33333); Lipase 4 (TGL4, P36165); Lysophosphatidic acid:oleoyl-CoA acyltransferase 1 (LOA1, Q06508); Lipase 5 (TGL5, Q12043); CDP-diacylglycerol--glycerol-3-phosphate 3-phosphatidyltransferase (PGS1, P25578); Phosphatidate cytidylyltransferase, mitochondrial (TAM41, P53230); Phosphatidylglycerophosphatase GEP4, mitochondrial (GEP4, P38812); Protein UPS1, mitochondrial (UPS1, Q05776); Mitochondrial distribution and morphology protein 34 (MDM34, P53083); Phosphatidate cytidylyltransferase (CDS1, P38221); Mitochondrial distribution and morphology protein 35 (MDM35, O60200); Maintenance of mitochondrial morphology protein 1 (MMM1, P41800); Mitochondrial distribution and morphology protein 10 (MDM10, P18409); Mitochondrial distribution and morphology protein 12 (MDM12, Q92328); Cardiolipin synthase (CMP-forming) (CRD1, Q07560); lipase Cldp1 (CENPK1137D_3078, N1P9W4); transacylase Taz1p (CENPK1137D_1833, N1NWI7)

Metabolites
(2E)-Hexadecenoyl-CoA; 1-MLCL(0:0/14:1(9Z)/16:0/16:1(9Z)); 1-palmitoylglycerol 3-phosphate; 2-MLCL(14:1(9Z)/16:0/16:1(9Z)/0:0); CDP-DG(14:0/14:1(9Z)); CDP-DG(16:0/16:1(9Z)); CL(14:0/14:1(9Z)/16:0/16:1(9Z)); Coenzyme A; Cytidine monophosphate; Cytidine triphosphate; Glycerol 3-phosphate; Glycerone phosphate; Hydrogen Ion; NADP; NADPH; PA(14:0/14:1(9Z)); PG(16:0/16:0); PGP(16:0/16:0); Palmityl-CoA; Phosphate; Pyrophosphate; Water

References
PMID 8196651, PMID 7961476, PMID 15210723, PMID 7476212, PMID 8789261, PMID 9169874, PMID 11544256, PMID 8196765, PMID 24374639, PMID 7608137, PMID 1332308, PMID 8972579, PMID 8203164